dTDP-4-O-demethyl-beta-L-noviose biosynthesis in Roseburia inulinivorans DSM 16841
Subsystem of Generated by homology with MetaCyc database (JunGeng/Microbiota-D3), a genome-scale metabolic model of Roseburia inulinivorans DSM 16841. It holds 3 reactions and 3 genes.

- alpha-D-glucopyranose 1-phosphate + H+ + dTTP => dTDP-alpha-D-glucose + diphosphate in the system. glucose-1-phosphate thymidylyltransferase;dTDP-glucose pyrophosphorylase (EC 2.7.7.24), encoded by rfbA. Rhea 15228; KEGG R02328.
- dTDP-alpha-D-glucose => dTDP-4-dehydro-6-deoxy-alpha-D-glucopyranose + H2O in the system. dTDP-glucose 4,6-dehydratase;dTDP-D-glucose 4,6-dehydratase;dTDP-glucose-4,6-dehydratase (EC 4.2.1.46), encoded by rfbB. Rhea 17221; KEGG R06513.
- dTDP-4-dehydro-6-deoxy-alpha-D-glucopyranose => dTDP-4-dehydro-beta-L-rhamnose in the system. dTDP-4-dehydro-6-deoxy-alpha-D-glucose 3,5-epimerase;dTDP-4-dehydrorhamnose 3,5-epimerase;dTDP-4-keto-6-deoxyglucose 3,5-epimerase;dTDP-4-dehydro-6-deoxy-glucose-3,5-epimerase;dTDP-alpha-L-rhamnose synthase (EC 5.1.3.13), encoded by WP_007886990.1. Rhea 16969; KEGG R06514.

Genes: rfbA, rfbB, WP_007886990.1